Methylobacterium_sp__Leaf92_SEED_model (roschlec/phdproject): Methane metabolism
Organism: Methylobacterium sp. Leaf92
5 reactions and 7 genes.
The model file names no subsystems; reactions are grouped by the subsystem or pathway that their identifiers have in BiGG, VMH, KEGG or MetaCyc, so a group may be only a fragment of its pathway.

reaction | equation | compartment | EC | gene rule | PMID
D-Fructose-1,6-bisphosphate 1-phosphohydrolase | H2O + D-fructose-1,6-bisphosphate → Phosphate + D-fructose-6-phosphate | cytosol_0 | 3.1.3.11 | fig|1736248.4.peg.3284 or fig|1736248.4.peg.170 | -
D fructose 1 6 bisphosphate D glyceraldehyde 3 phosphate lyase glycerone phosphate forming | D-fructose-1,6-bisphosphate ⇌ Glycerone-phosphate + Glyceraldehyde3-phosphate | cytosol_0 | 4.1.2.13 | fig|1736248.4.peg.1636 | -
5,10-Methylenetetrahydromethanopterin:coenzyme-F420 oxidoreductase | H+ + Coenzyme F420 + 5,10-Methylenetetrahydromethanopterin ⇌ Reduced coenzyme F420 + 5,10-Methenyltetrahydromethanopterin | cytosol_0 | 1.12.98.2, 1.5.98.1, 1.5.99.9 | (fig|1736248.4.peg.4153 or fig|1736248.4.peg.4186) or (fig|1736248.4.peg.4153 or fig|1736248.4.peg.4186) | -
5,10-Methenyltetrahydromethanopterin 10-hydrolase (decyclizing) | H2O + 5,10-Methenyltetrahydromethanopterin ⇌ H+ + 5-Formyl-H4MPT | cytosol_0 | 3.5.4.27 | fig|1736248.4.peg.4151 | -
Formylmethanofuran 5 6 7 8 tetrahydromethanopterin 5 formyltransferase | Methanofuran + 5-Formyl-H4MPT → H+ + Formylmethanofuran + H4MPT | cytosol_0 | 2.3.1.101 | fig|1736248.4.peg.4158 | -

Genes: fig|1736248.4.peg.3284, fig|1736248.4.peg.170, fig|1736248.4.peg.1636, fig|1736248.4.peg.4158, fig|1736248.4.peg.4153, fig|1736248.4.peg.4186, fig|1736248.4.peg.4151